# Cardiolipin Biosynthesis CL(10:0/12:0/i-13:0/22:0) (SMP0176795, PW178487)

Organism: Homo sapiens
Category: Metabolic

## Summary
Cardiolipin (CL) is an important component of the inner mitochondrial membrane where it constitutes about 20% of the total lipid composition. It is essential for the optimal function of numerous enzymes that are involved in mitochondrial energy metabolism (Wikipedia). Cardiolipin biosynthesis occurs mainly in the mitochondria, but there also exists an alternative synthesis route for CDP-diacylglycerol that takes place in the endoplasmic reticulum. This second route may supplement this pathway. All membrane-localized enzymes are coloured dark green in the image. First, dihydroxyacetone phosphate (or glycerone phosphate) from glycolysis is used by the cytosolic enzyme glycerol-3-phosphate dehydrogenase [NAD(+)] to synthesize sn-glycerol 3-phosphate. Second, the mitochondrial outer membrane enzyme glycerol-3-phosphate acyltransferase esterifies an acyl-group to the sn-1 position of sn-glycerol 3-phosphate to form 1-acyl-sn-glycerol 3-phosphate (lysophosphatidic acid or LPA). Third, the enzyme 1-acyl-sn-glycerol-3-phosphate acyltransferase converts LPA into phosphatidic acid (PA or 1,2-diacyl-sn-glycerol 3-phosphate) by esterifying an acyl-group to the sn-2 position of the glycerol backbone. PA is then transferred to the inner mitochondrial membrane to continue cardiolipin synthesis. Fourth, magnesium-dependent phosphatidate cytidylyltransferase catalyzes the conversion of PA into CDP-diacylglycerol. Fifth, CDP-diacylglycerol--glycerol-3-phosphate 3-phosphatidyltransferase synthesizes phosphatidylglycerophosphate (PGP). Sixth, phosphatidylglycerophosphatase and protein-tyrosine phosphatase dephosphorylates PGP to form phosphatidylglycerol (PG). Last, cardiolipin synthase catalyzes the synthesis of cardiolipin by transferring a phosphatidyl group from a second CDP-diacylglycerol to PG. It requires a divalent metal cation cofactor.

## Reactions among these elements
1. Dihydroxyacetone phosphate + NADH => Glycerol 3-phosphate + NAD; catalyst: Glycerol-3-phosphate dehydrogenase [NAD(+)], cytoplasmic (GPD1)
2. Decanoyl-CoA + Glycerol 3-phosphate => Coenzyme A + LysoPA(10:0/0:0); catalyst: Glycerol-3-phosphate acyltransferase (GPAM), glycerol-3-phosphate acyltransferase
3. LysoPA(10:0/0:0) + Lauroyl-CoA => Coenzyme A + PA(10:0/12:0); catalyst: 1-Acyl-sn-glycerol-3-phosphate acyltransferase epsilon

## Proteins
Glycerol-3-phosphate dehydrogenase [NAD(+)], cytoplasmic (GPD1, P21695); 1-Acyl-sn-glycerol-3-phosphate acyltransferase epsilon (AGPAT5, Q9NUQ2); Phosphatidate cytidylyltransferase 2 (CDS2, O95674); CDP-diacylglycerol--glycerol-3-phosphate 3-phosphatidyltransferase, mitochondrial (PGS1, Q32NB8); Phosphatidylglycerophosphatase and protein-tyrosine phosphatase 1 (PTPMT1, Q8WUK0); Cardiolipin synthase (CRLS1, Q9UJA2); Glycerol-3-phosphate acyltransferase

## Genes in the diagram
GPAM

## Metabolites
CDP-DG(10:0/12:0); Coenzyme A; Cytidine monophosphate; Cytidine triphosphate; Decanoyl-CoA; Dihydroxyacetone phosphate; Glycerol 3-phosphate; Hydrogen Ion; Lauroyl-CoA; LysoPA(10:0/0:0); NAD; NADH; PA(10:0/12:0); PG(16:0/16:0); PGP(10:0/12:0); Phosphate; Pyrophosphate; Water

## References
PMID 16678169, PMID 21173190, PMID 22409430, PMID 18238778, PMID 16460752, PMID 24549054, PMID 7772607, PMID 14702039, PMID 17974005